Arginine and Proline Metabolism in Shewanella oneidensis MR-1
Subsystem of ModifiedShewyMR1_Mar2009 (benbowen/shewymodelfitness), a genome-scale metabolic model of Shewanella oneidensis MR-1. It holds 34 reactions and 32 genes.

- N2-Acetyl-L-ornithine + H2O -> Acetate + L-Ornithine in the cytosol. acetylornithine deacetylase (EC 3.5.1.16), no gene assigned.
- Carbamoyl phosphate + L-Ornithine <-> L-Citrulline + H+ + Phosphate in the cytosol. ornithine carbamoyltransferase (EC 2.1.3.3), encoded by SO0277.
- L-Aspartate + ATP + L-Citrulline -> AMP + N(omega)-(L-Arginino)succinate + H+ + Diphosphate in the cytosol. argininosuccinate synthase (EC 6.3.4.5), encoded by SO0278.
- N(omega)-(L-Arginino)succinate <-> L-Arginine + Fumarate in the cytosol. argininosuccinate lyase (EC 4.3.2.1), encoded by SO0279.
- L-Arginine + H+ -> Agmatine + CO2 in the cytosol. arginine decarboxylase (EC 4.1.1.19), encoded by SO1870.
- L-Arginine + ATP + tRNA(Arg) -> AMP + L-Arginyl-tRNA(Arg) + Diphosphate in the cytosol. Arginyl-tRNA synthetase (EC 6.1.1.19), encoded by SO4123.
- L-Arginine + Succinyl-CoA -> CoA + H+ + N2-Succinyl-L-arginine in the cytosol. Arginine succinyltransferase (EC 2.3.1.109), encoded by SO0618.
- 2 H2O + 2 H+ + N2-Succinyl-L-arginine -> CO2 + 2 Ammonium + N2-Succinyl-L-ornithine in the cytosol. Succinylarginine dihydrolase (EC 2.6.1.69), encoded by SO2706.
- 2-Oxoglutarate + N2-Succinyl-L-ornithine -> L-Glutamate + N2-Succinyl-L-glutamate 5-semialdehyde in the cytosol. Succinylornithine transaminase (EC 2.6.1.81), encoded by SO0617.
- Acetyl-CoA + L-Glutamate -> N-Acetyl-L-glutamate + CoA + H+ in the cytosol. N-acetylglutamate synthase (EC 2.3.1.1), encoded by SO4245.
- N-Acetyl-L-glutamate + ATP -> N-Acetyl-L-glutamyl 5-phosphate + ADP in the cytosol. acetylglutamate kinase (EC 2.7.2.8), encoded by SO0276.
- N-Acetyl-L-glutamate 5-semialdehyde + NADP+ + Phosphate <-> N-Acetyl-L-glutamyl 5-phosphate + H+ + NADPH in the cytosol. N-acetyl-g-glutamyl-phosphate reductase (EC 1.2.1.38), encoded by SO0275.
- N2-Acetyl-L-ornithine + 2-Oxoglutarate <-> N-Acetyl-L-glutamate 5-semialdehyde + L-Glutamate in the cytosol. acetylornithine transaminase (EC 2.6.1.11), encoded by SO0617.
- ATP + L-Glutamate + Putrescine -> ADP + gammaglutamyl putrescine + H+ + Phosphate in the cytosol. gammaglutamyl putrescine synthetase, encoded by SO1268.
- gammaglutamyl putrescine + H2O + O2 -> gammaglutamyl-gamma-aminobutyraldehyde + Hydrogen peroxide + Ammonium in the cytosol. gammaglutamyl putrescine oxidase, encoded by SO1274.
- gammaglutamyl-gamma-aminobutyraldehyde + H2O + NADP+ -> gammaglutamyl-gamma-aminobutyrate + 2 H+ + NADPH in the cytosol. gammaglutamyl-gamma-aminobutyraldehyde dehydrogenase, encoded by SO1275.
- gammaglutamyl-gamma-aminobutyrate + H2O -> 4-Aminobutanoate + L-Glutamate in the cytosol. gammaglutamyl-gamma-aminobutyrate hydrolase, encoded by SO1267.
- 4-Aminobutanoate + 2-Oxoglutarate -> L-Glutamate + Succinic semialdehyde in the cytosol. 4-aminobutyrate transaminase (EC 2.6.1.19), encoded by SO1276.
- ATP + L-Glutamate -> ADP + L-Glutamate 5-phosphate in the cytosol. glutamate 5-kinase (EC 2.7.2.11), encoded by SO1121.
- L-Glutamate 5-phosphate + H+ + NADPH -> L-Glutamate 5-semialdehyde + NADP+ + Phosphate in the cytosol. glutamate-5-semialdehyde dehydrogenase (EC 1.2.1.41), encoded by SO1122.
- L-Glutamate 5-semialdehyde <-> 1-Pyrroline-5-carboxylate + H2O + H+ in the cytosol. L-glutamate 5-semialdehyde dehydratase (spontaneous), no gene assigned.
- 1-Pyrroline-5-carboxylate + 2 H2O + NAD+ -> L-Glutamate + H+ + NADH in the cytosol. 1-pyrroline-5-carboxylate dehydrogenase (EC 1.5.1.12), encoded by SO3774.
- 1-Pyrroline-5-carboxylate + 2 H+ + NADPH -> NADP+ + L-Proline in the cytosol. pyrroline-5-carboxylate reductase (EC 1.5.1.2), encoded by SO3354.
- L-Proline + Ubiquinone-8 -> 1-Pyrroline-5-carboxylate + H+ + Ubiquinol-8 in the cytosol. proline oxidase (EC 1.5.1.2), encoded by SO3774.
- ATP + L-Proline + tRNA(Pro) -> AMP + Diphosphate + L-Prolyl-tRNA(Pro) in the cytosol. Prolyl-tRNA synthetase (EC 6.1.1.15), encoded by SO3154.
- H2O + NAD+ + Succinic semialdehyde -> 2 H+ + NADH + Succinate in the cytosol. succinate-semialdehyde dehydrogenase (NAD) (EC 1.2.1.16), encoded by SO3496.
- H2O + NAD+ + N2-Succinyl-L-glutamate 5-semialdehyde -> 2 H+ + NADH + N2-Succinyl-L-glutamate in the cytosol. Succinylglutamic semialdehyde dehydrogenase (EC 1.2.1.71), encoded by SO0619.
- H2O + N2-Succinyl-L-glutamate -> L-Glutamate + Succinate in the cytosol. Succinylglutamate desuccinylase (EC 3.5.1.96), encoded by SO2338.
- H+ + L-Ornithine -> CO2 + Putrescine in the cytosol. ornithine decarboxylase (EC 4.1.1.17), encoded by (SO0314) or (SO4136).
- S-Adenosylmethioninamine + Putrescine -> 5-Methylthioadenosine + H+ + Spermidine in the cytosol. spermidine synthase (EC 2.5.1.16), encoded by SO3763.
- 5-Methylthioadenosine + H2O -> 5-Methylthio-D-ribose + Adenine in the cytosol. methylthioadenosine nucleosidase (EC 3.2.2.16), encoded by (SO1322) or (SO3705).
- S-Adenosylmethioninamine + Spermidine -> 5-Methylthioadenosine + H+ + Spermine in the cytosol. spermine synthase (EC 2.5.1.22), encoded by SO3763.
- S-Adenosyl-L-methionine + H+ <-> S-Adenosylmethioninamine + CO2 in the cytosol. Adenosylmethionine decarboxylase (EC 4.1.1.50), encoded by SO1871.
- 2 ATP + L-Glutamine + H2O + Bicarbonate -> 2 ADP + Carbamoyl phosphate + L-Glutamate + 2 H+ + Phosphate in the cytosol. carbamoyl-phosphate synthase (glutamine-hydrolysing) (EC 6.3.5.5), encoded by SO1141 and SO1142.

Genes: SO1276, SO0276, SO4245, SO0617, SO1871, SO0275, SO1870, SO0279, SO0278, SO4123, SO0618, SO1141, SO1142, SO1122, SO1275, SO1267, SO1274, SO1268, SO1121, SO1322, SO3705, SO0277, SO0314, SO4136, SO3774, SO3354, SO3154, SO2706, SO2338, SO0619, SO3763, SO3496